One subsystem of MGYG000313469.gff (ParkinsonLab/ChickenGIT_modeling), a genome-scale metabolic model of an organism or community that the file does not name: 4 reactions and 4 genes.

reaction | equation | compartment | EC | gene rule | PMID
Phosphoenolpyruvate:UDP-N-acetyl-D-glucosamine 1-carboxyvinyl-transferase | Phosphoenolpyruvate + UDP-N-acetylglucosamine => Phosphate + UDP-N-acetylglucosamine enolpyruvate | cytosol | 2.5.1.7 | MGYG000313469_1_23701_24972 | -
UDP-N-acetylmuramate:L-alanine ligase (ADP-forming) | ATP + L-Alanine + UDP-MurNAc => ADP + Phosphate + H+ + UDP-N-acetylmuramoyl-L-alanine | cytosol | 6.3.2.8 | MGYG000313469_1_29242_30570 | -
UDP-N-acetylmuramoyl-L-alanine:D-glutamate ligase(ADP-forming) | ATP + D-Glutamate + UDP-N-acetylmuramoyl-L-alanine => ADP + Phosphate + H+ + UDP-N-acetylmuramoyl-L-alanyl-D-glutamate | cytosol | 6.3.2.9 | MGYG000313469_1_21064_22356 | -
UDP-N-acetylmuramoyl-L-alanyl-D-glutamate:(L)-meso-2,6-diaminoheptanedioate gamma-ligase (ADP-forming) | ATP + meso-2,6-Diaminopimelate + UDP-N-acetylmuramoyl-L-alanyl-D-glutamate => ADP + Phosphate + H+ + UDP-N-acetylmuramoyl-L-alanyl-D-gamma-glutamyl-meso-2-6-diaminopimelate | cytosol | 6.3.2.13 | MGYG000313469_1_18566_19969 | -

Genes: MGYG000313469_1_23701_24972, MGYG000313469_1_21064_22356, MGYG000313469_1_18566_19969, MGYG000313469_1_29242_30570

Subsystem: UDP-N-acetylmuramoyl-pentapeptide biosynthesis I (meso-diaminopimelate containing)